One subsystem of Model Exported from COBRA Toolbox (emilpaulitz/PCM), a genome-scale metabolic model of an organism or community that the file does not name: 14 reactions and 7 genes.

1. geranylgeranyl pyrophosphate synthetase d0, EC 2.5.1.29
   [PR0101] Isopentenyl_diphosphate + [PR010301] trans_trans-Farnesyl_diphosphate => Diphosphate, Pyrophosphate + Geranylgeranyl_diphosphate  (chloroplast)
   Genes: ATAre_6_2G18530
   KEGG R02061

2. geranylgeranyl_pyrophosphate_synthetase_d0 (reversible), EC 2.5.1.29
   Diphosphate, Pyrophosphate + Geranylgeranyl_diphosphate => [PR0101] Isopentenyl_diphosphate + [PR010301] trans_trans-Farnesyl_diphosphate  (chloroplast)
   Genes: ATAre_6_2G18530
   KEGG R02061

3. geranylgeranyl pyrophosphate synthetase d0, EC 2.5.1.29
   [PR0101] Isopentenyl_diphosphate + [PR010301] trans_trans-Farnesyl_diphosphate => Diphosphate, Pyrophosphate + Geranylgeranyl_diphosphate  (chloroplast)
   Genes: ATAre_6_3G23510
   KEGG R02061

4. geranylgeranyl_pyrophosphate_synthetase_d0 (reversible), EC 2.5.1.29
   Diphosphate, Pyrophosphate + Geranylgeranyl_diphosphate => [PR0101] Isopentenyl_diphosphate + [PR010301] trans_trans-Farnesyl_diphosphate  (chloroplast)
   Genes: ATAre_6_3G23510
   KEGG R02061

5. geranylgeranyl pyrophosphate synthetase d0, EC 2.5.1.29
   [PR0101] Isopentenyl_diphosphate + [PR010301] trans_trans-Farnesyl_diphosphate => Diphosphate, Pyrophosphate + Geranylgeranyl_diphosphate  (chloroplast)
   Genes: ATAre_6_3G23540
   KEGG R02061

6. geranylgeranyl_pyrophosphate_synthetase_d0 (reversible), EC 2.5.1.29
   Diphosphate, Pyrophosphate + Geranylgeranyl_diphosphate => [PR0101] Isopentenyl_diphosphate + [PR010301] trans_trans-Farnesyl_diphosphate  (chloroplast)
   Genes: ATAre_6_3G23540
   KEGG R02061

7. geranylgeranyl pyrophosphate synthetase d0, EC 2.5.1.29
   [PR0101] Isopentenyl_diphosphate + [PR010301] trans_trans-Farnesyl_diphosphate => Diphosphate, Pyrophosphate + Geranylgeranyl_diphosphate  (chloroplast)
   Genes: ATAre_6_3G23560
   KEGG R02061

8. geranylgeranyl_pyrophosphate_synthetase_d0 (reversible), EC 2.5.1.29
   Diphosphate, Pyrophosphate + Geranylgeranyl_diphosphate => [PR0101] Isopentenyl_diphosphate + [PR010301] trans_trans-Farnesyl_diphosphate  (chloroplast)
   Genes: ATAre_6_3G23560
   KEGG R02061

9. geranylgeranyl pyrophosphate synthetase d0, EC 2.5.1.29
   [PR0101] Isopentenyl_diphosphate + [PR010301] trans_trans-Farnesyl_diphosphate => Diphosphate, Pyrophosphate + Geranylgeranyl_diphosphate  (chloroplast)
   Genes: ATAre_6_3G37910
   KEGG R02061

10. geranylgeranyl_pyrophosphate_synthetase_d0 (reversible), EC 2.5.1.29
   Diphosphate, Pyrophosphate + Geranylgeranyl_diphosphate => [PR0101] Isopentenyl_diphosphate + [PR010301] trans_trans-Farnesyl_diphosphate  (chloroplast)
   Genes: ATAre_6_3G37910
   KEGG R02061

11. geranylgeranyl pyrophosphate synthetase d0, EC 2.5.1.29
   [PR0101] Isopentenyl_diphosphate + [PR010301] trans_trans-Farnesyl_diphosphate => Diphosphate, Pyrophosphate + Geranylgeranyl_diphosphate  (chloroplast)
   Genes: ATAre_6_4G43870
   KEGG R02061

12. geranylgeranyl_pyrophosphate_synthetase_d0 (reversible), EC 2.5.1.29
   Diphosphate, Pyrophosphate + Geranylgeranyl_diphosphate => [PR0101] Isopentenyl_diphosphate + [PR010301] trans_trans-Farnesyl_diphosphate  (chloroplast)
   Genes: ATAre_6_4G43870
   KEGG R02061

13. geranylgeranyl pyrophosphate synthetase d0, EC 2.5.1.29
   [PR0101] Isopentenyl_diphosphate + [PR010301] trans_trans-Farnesyl_diphosphate => Diphosphate, Pyrophosphate + Geranylgeranyl_diphosphate  (chloroplast)
   Genes: ATAre_6_4G45540
   KEGG R02061

14. geranylgeranyl_pyrophosphate_synthetase_d0 (reversible), EC 2.5.1.29
   Diphosphate, Pyrophosphate + Geranylgeranyl_diphosphate => [PR0101] Isopentenyl_diphosphate + [PR010301] trans_trans-Farnesyl_diphosphate  (chloroplast)
   Genes: ATAre_6_4G45540
   KEGG R02061

Subsystem: MetaCyc:geranylgeranyl diphosphate biosynthesis